Fatty Acid Metabolism in an organism or community that the file does not name
Subsystem of SRR9275386.asm1 (Gibbons-Lab/2021_microbiome_course_data), a genome-scale metabolic model of an organism or community that the file does not name. It holds 30 reactions and 10 genes.
The model file names no subsystems; reactions are grouped by the subsystem or pathway that their identifiers have in BiGG, VMH, KEGG or MetaCyc, so a group may be only a fragment of its pathway.

1. Linoleoyl-CoA hydrolase (18:2(9Z,12Z)) (FACOAE1829Z12Z), EC 3.1.2.2
   H2O + Linoleic coenzyme A => CoA + H+ + Linoleic acid (all cis C18:2) n-6  (cytosol)

2. Fatty acid  CoA ligase  tetradecenoate (FACOAL141), EC 6.2.1.3
   ATP + CoA + Tetradecenoate (n-C14:1) => AMP + Diphosphate + Tetradecenoyl-CoA (n-C14:1CoA)  (cytosol)
   Genes: k141_162_57 or k141_206_19 or k141_250_56 or k141_39_24 or k141_71_20

3. Fatty acid  CoA ligase  hexanoate (FACOAL60i)
   ATP + CoA + Hexanoate (n-C6:0) => AMP + Hexanoyl-CoA (n-C6:0CoA) + Diphosphate  (cytosol)
   Genes: k141_206_19

4. Fatty acid  CoA ligase  heptanoate transport via vectoral Co A coupling (FACOAL70t2pp)
   ATP [cytosol] + CoA [cytosol] + H+ [periplasm] + Heptanoate [periplasm] => AMP [cytosol] + H+ [cytosol] + Heptanoyl-COA [cytosol] + Diphosphate [cytosol]
   Genes: k141_206_19 or k141_245_2

5. Acyl CoA dehydrogenase  heptanoyl CoA (ACOAD10f)
   FAD + Heptanoyl-COA + 2 H+ <=> FADH2 + Hep 2 enoyl CoA  (cytosol)

6. Fatty acid CoA thioesterase  heptanoate (FACOAE70)
   H2O + Heptanoyl-COA => CoA + H+ + Heptanoate  (cytosol)

7. Acyl-CoA synthetase (7:0) (FACOAL_70_c)
   ATP + CoA + Heptanoate => AMP + Heptanoyl-COA + Diphosphate  (cytosol)
   Genes: k141_206_19 or k141_71_20

8. Fatty acid  CoA ligase  Phenyl pentanoate transport via vectoral Co A coupling (FACOALP50t2pp)
   ATP [cytosol] + CoA [cytosol] + H+ [periplasm] + 5 phenylvaleric acid [periplasm] => AMP [cytosol] + H+ [cytosol] + Diphosphate [cytosol] + Phenyl Pentanoyl CoA Phe C50CoA [cytosol]
   Genes: k141_206_19 or k141_245_2

9. Acyl CoA dehydrogenase  Phenylpentanoyl CoA (ACOAD17f)
   FAD + Phenyl Pentanoyl CoA Phe C50CoA + 2 H+ <=> FADH2 + Phenyl pent 2 enoyl CoA  (cytosol)

10. Fatty acid  CoA ligase  Phenyl hexanoate transport via vectoral Co A coupling (FACOALP60t2pp)
   ATP [cytosol] + CoA [cytosol] + H+ [periplasm] + 6 Phenylhexanoic acid [periplasm] => AMP [cytosol] + H+ [cytosol] + Phenyl Hexanoyl CoA Phe C160CoA [cytosol] + Diphosphate [cytosol]
   Genes: k141_206_19 or k141_245_2

11. Acyl CoA dehydrogenase  Phenylhexanoyl CoA (ACOAD16f)
   FAD + Phenyl Hexanoyl CoA Phe C160CoA + 2 H+ <=> FADH2 + Phenyl hexa 2 enoyl CoA  (cytosol)

12. Fatty acid  CoA ligase  Phenyl heptanoate transport via vectoral Co A coupling (FACOALP70t2pp)
   ATP [cytosol] + CoA [cytosol] + H+ [periplasm] + 7 Phenylheptanoic acid [periplasm] => AMP [cytosol] + H+ [cytosol] + Phenyl Heptanoyl CoA Phe C70CoA [cytosol] + Diphosphate [cytosol]
   Genes: k141_206_19 or k141_245_2

13. Acyl CoA dehydrogenase  Phenylheptanoyl CoA (ACOAD15f)
   FAD + Phenyl Heptanoyl CoA Phe C70CoA + 2 H+ <=> FADH2 + Phenyl hepta 2 enoyl CoA  (cytosol)

14. Fatty acid  CoA ligase  Phenyl octanoate transport via vectoral Co A coupling (FACOALP80t2pp)
   ATP [cytosol] + CoA [cytosol] + H+ [periplasm] + 8 Phenyloctanoic acid [periplasm] => AMP [cytosol] + H+ [cytosol] + Phenyl Octanoyl CoA Phe C80CoA [cytosol] + Diphosphate [cytosol]
   Genes: k141_206_19 or k141_245_2

15. Acyl CoA dehydrogenase  Phenyloctanoyl CoA (ACOAD14f)
   FAD + Phenyl Octanoyl CoA Phe C80CoA + 2 H+ <=> FADH2 + Phenyl octa 2 enoyl CoA  (cytosol)

16. Palmitoyl Coenzyme A Hydrolase (HMR_0260)
   H2O + Vaccenyl coenzyme A => CoA + H+ + Vaccenic acid  (cytosol)

17. Malonyl-CoA Decarboxylase cytoplasmic (MCD), EC 4.1.1.9
   H+ + Malonyl CoA => Acetyl-CoA + CO2  (cytosol)
   Genes: k141_121_87 and k141_190_1

18. Fatty acid synthase  n C80   lumped reaction (FAS80_L), EC 2.3.1.85
   Acetyl-CoA + 8 H+ + 3 Malonyl CoA + 6 NADPH => 3 CO2 + 4 CoA + 2 H2O + 6 NADP+ + Octanoate (n-C8:0)  (cytosol)
   Genes: k141_28_23

19. Fatty acid synthase  n C100 (FAS100), EC 2.3.1.85
   3 H+ + Malonyl CoA + 2 NADPH + Octanoate (n-C8:0) => CO2 + CoA + Decanoate (n-C10:0) + H2O + 2 NADP+  (cytosol)
   Genes: k141_28_23

20. Fatty acid synthase  n C120 (FAS120), EC 2.3.1.85
   Decanoate (n-C10:0) + 3 H+ + Malonyl CoA + 2 NADPH => CO2 + CoA + Dodecanoate (n-C12:0) + H2O + 2 NADP+  (cytosol)
   Genes: k141_28_23

21. Fatty acid synthase  n C140 (FAS140), EC 2.3.1.85
   Dodecanoate (n-C12:0) + 3 H+ + Malonyl CoA + 2 NADPH => CO2 + CoA + H2O + 2 NADP+ + Tetradecanoate (n-C14:0)  (cytosol)
   Genes: k141_182_3 or k141_28_23

22. Fatty acid synthase  n C160 (FAS160), EC 2.3.1.85
   3 H+ + Malonyl CoA + 2 NADPH + Tetradecanoate (n-C14:0) => CO2 + CoA + H2O + Hexadecanoate (n-C16:0) + 2 NADP+  (cytosol)
   Genes: k141_28_23

23. Fatty acid synthase  n C180 (FAS180), EC 2.3.1.85
   3 H+ + Hexadecanoate (n-C16:0) + Malonyl CoA + 2 NADPH => CO2 + CoA + H2O + 2 NADP+ + Octadecanoate (n-C18:0)  (cytosol)
   Genes: k141_28_23

24. Fatty acid synthase  n C181 (FAS181)
   4 H+ + Hexadecanoate (n-C16:0) + Malonyl CoA + 3 NADPH + O2 => CO2 + CoA + 3 H2O + 3 NADP+ + Octadecenoate (n-C18:1)  (cytosol)
   Genes: k141_28_23

25. Fatty acid synthase  n C161 (FAS161)
   4 H+ + Malonyl CoA + 3 NADPH + O2 + Tetradecanoate (n-C14:0) => CO2 + CoA + 3 H2O + Hexadecenoate (n-C16:1) + 3 NADP+  (cytosol)
   Genes: k141_28_23

26. Long-Chain-Fatty-Acid Coenzyme A Ligase (HMR_0188)
   ATP + CoA + Dodecanoate (n-C12:0) => AMP + Dodecanoyl-CoA (n-C12:0CoA) + Diphosphate  (cytosol)
   Genes: k141_162_57 or k141_206_19 or k141_39_24 or k141_71_20

27. Fatty acid CoA thioesterase  pentanoate (FACOAE50)
   H2O + Pentanoyl-CoA => CoA + H+ + Pentanoate  (cytosol)

28. Fatty acid  CoA ligase  pentanoate (FACOAL50i)
   ATP + CoA + Pentanoate => AMP + Diphosphate + Pentanoyl-CoA  (cytosol)
   Genes: k141_206_19

29. Fatty acid CoA thioesterase  nonanoate (FACOAE90)
   H2O + Nonanoyl CoA => CoA + H+ + Nonanoate  (cytosol)

30. Fatty acid  CoA ligase  nonanoic acid (FACOAL90i)
   ATP + CoA + Nonanoate => AMP + Nonanoyl CoA + Diphosphate  (cytosol)
   Genes: k141_206_19